Cardiolipin Biosynthesis CL(22:6(4Z,7Z,10Z,13Z,16Z,19Z)/18:0/18:0/22:5(7Z,10Z,13Z,16Z,19Z)) (SMP0319639)

Organism: Mus musculus
Category: Metabolite Pathway / Metabolic

Description:
Cardiolipin (CL) is an important component of the inner mitochondrial membrane where it constitutes about 20% of the total lipid composition. It is essential for the optimal function of numerous enzymes that are involved in mitochondrial energy metabolism (Wikipedia). Cardiolipin biosynthesis occurs mainly in the mitochondria, but there also exists an alternative synthesis route for CDP-diacylglycerol that takes place in the endoplasmic reticulum. This second route may supplement this pathway. All membrane-localized enzymes are coloured dark green in the image. First, dihydroxyacetone phosphate (or glycerone phosphate) from glycolysis is used by the cytosolic enzyme glycerol-3-phosphate dehydrogenase [NAD(+)] to synthesize sn-glycerol 3-phosphate. Second, the mitochondrial outer membrane enzyme glycerol-3-phosphate acyltransferase esterifies an acyl-group to the sn-1 position of sn-glycerol 3-phosphate to form 1-acyl-sn-glycerol 3-phosphate (lysophosphatidic acid or LPA). Third, the enzyme 1-acyl-sn-glycerol-3-phosphate acyltransferase converts LPA into phosphatidic acid (PA or 1,2-diacyl-sn-glycerol 3-phosphate) by esterifying an acyl-group to the sn-2 position of the glycerol backbone. PA is then transferred to the inner mitochondrial membrane to continue cardiolipin synthesis. Fourth, magnesium-dependent phosphatidate cytidylyltransferase catalyzes the conversion of PA into CDP-diacylglycerol. Fifth, CDP-diacylglycerol--glycerol-3-phosphate 3-phosphatidyltransferase synthesizes phosphatidylglycerophosphate (PGP). Sixth, phosphatidylglycerophosphatase and protein-tyrosine phosphatase dephosphorylates PGP to form phosphatidylglycerol (PG). Last, cardiolipin synthase catalyzes the synthesis of cardiolipin by transferring a phosphatidyl group from a second CDP-diacylglycerol to PG. It requires a divalent metal cation cofactor.

References:
PMID 3027100, PMID 3755721, PMID 3015943, PMID 1721057, PMID 16682971, PMID 16141072